Benzoate degradation in Enterococcus hirae
Subsystem of 1354.41 (emmamglass/PATHGENN), a genome-scale metabolic model of Enterococcus hirae. It holds 5 reactions and 4 genes.
The model file names no subsystems; reactions are grouped by the subsystem or pathway that their identifiers have in BiGG, VMH, KEGG or MetaCyc, so a group may be only a fragment of its pathway.
Gene identifiers with a prefix, such as ehr:EHR_02140, appear to be sequence matches in KEGG and can belong to other species.

1. Catechol:oxygen 2,3-oxidoreductase(decyclizing) (rxn00587_c), EC 1.13.11.2
   Catechol + O2 => 2-Hydroxymuconic semialdehyde + H+  (cytosol)
   Genes: ehr:EHR_02140

2. 2,3-dihydroxybenzenesulfonate 2,3-dioxygenase (rxn07602_c), EC 1.13.11.2
   3-Sulfocatechol + H2O + O2 => 2-Hydroxymuconate + 2 H+ + Sulfite  (cytosol)
   Genes: ehr:EHR_02140

3. 4-oxalocrotonate tautomerase (rxn02788_c), EC 5.3.2.-, 5.3.2.6
   2-Hydroxymuconate <=> 4-Oxalocrotonate  (cytosol)
   Genes: efc:EFAU004_01302

4. 4-Carboxymuconolactone carboxy-lyase (rxn02483_c), EC 4.1.1.44
   4-Carboxymuconolactone + H+ => CO2 + 3-oxoadipate-enol-lactone  (cytosol)
   Genes: rsc:RCFBP_11121

5. 4-Carboxymethylbut-3-en-4-olide enol-lactonohydrolase (rxn02144_c), EC 3.1.1.24
   3-oxoadipate-enol-lactone + H2O <=> 3-Oxoadipate + H+  (cytosol)
   Genes: pset:THL1_1735

Genes: ehr:EHR_02140, pset:THL1_1735, rsc:RCFBP_11121, efc:EFAU004_01302